Cell Envelope Biosynthesis in Bifidobacterium asteroides PRL2011
Subsystem of Bifidobacterium_asteroides_PRL2011GF (mSoraya/microbial_interactions), a genome-scale metabolic model of Bifidobacterium asteroides PRL2011. It holds 45 reactions and 26 genes.
The model file names no subsystems; reactions are grouped by the subsystem or pathway that their identifiers have in BiGG, VMH, KEGG or MetaCyc, so a group may be only a fragment of its pathway.

1. D-alanine-D-alanine ligase (reversible), EC 6.3.2.4
   2 D-Alanine + ATP ⇌ ADP + D-Alanyl-D-alanine + H+ + Phosphate  (cytosol)
   Genes: WP_015022687.1 or WP_033511301.1

2. UDP-N-acetylmuramoyl-L-alanyl-D-glutamyl-meso-2,6-diaminopimeloyl-D-alanyl-D-alanine synthetase, EC 6.3.2.10
   D-Alanyl-D-alanine + ATP + UDP-N-acetylmuramoyl-L-alanyl-D-gamma-glutamyl-meso-2,6-diaminopimelate → ADP + H+ + Phosphate + UDP-N-acetylmuramoyl-L-alanyl-D-glutamyl-meso-2,6-diaminopimeloyl-D-alanyl-D-alanine  (cytosol)
   Genes: WP_015021563.1

3. Phospho-N-acetylmuramoyl-pentapeptide-transferase (meso-2,6-diaminopimelate), EC 2.7.8.13
   Undecaprenyl phosphate + UDP-N-acetylmuramoyl-L-alanyl-D-glutamyl-meso-2,6-diaminopimeloyl-D-alanyl-D-alanine → Undecaprenyl-diphospho-N-acetylmuramoyl-L-alanyl-D-glutamyl-meso-2,6-diaminopimeloyl-D-alanyl-D-alanine + UMP  (cytosol)
   Genes: WP_015021564.1

4. UDP-N-acetylglucosamine-N-acetylmuramyl-(pentapeptide)pyrophosphoryl-undecaprenol N-acetylglucosamine transferase, EC 2.4.1.227
   UDP-N-acetyl-D-glucosamine + Undecaprenyl-diphospho-N-acetylmuramoyl-L-alanyl-D-glutamyl-meso-2,6-diaminopimeloyl-D-alanyl-D-alanine → H+ + Undecaprenyl-diphospho-N-acetylmuramoyl-(N-acetylglucosamine)-L-ala-D-glu-meso-2,6-diaminopimeloyl-D-ala-D-ala + UDP  (cytosol)
   Genes: WP_015021567.1

5. PBP substrate translocator
   Undecaprenyl-diphospho-N-acetylmuramoyl-(N-acetylglucosamine)-L-ala-D-glu-meso-2,6-diaminopimeloyl-D-ala-D-ala [cytosol] ⇌ Undecaprenyl-diphospho-N-acetylmuramoyl-(N-acetylglucosamine)-L-ala-D-glu-meso-2,6-diaminopimeloyl-D-ala-D-ala [extracellular space]
   Genes: WP_015021765.1

6. Murein polymerizing transglycosylase 2 (three linked units)
   Two linked disacharide pentapeptide murein units (uncrosslinked, middle of chain) + Undecaprenyl-diphospho-N-acetylmuramoyl-(N-acetylglucosamine)-L-ala-D-glu-meso-2,6-diaminopimeloyl-D-ala-D-ala → H+ + Three linked disacharide pentapeptide murein units (uncrosslinked, middle of chain) + Undecaprenyl diphosphate  (extracellular space)
   Genes: WP_015021429.1

7. Murein crosslinking transpeptidase 1A:(A2pm->D-ala) (periplasm)
   Three linked disacharide pentapeptide murein units (uncrosslinked, middle of chain) → 2 D-Alanine + Three disacharide linked murein units (pentapeptide crosslinked tetrapeptide (A2pm->D-ala) tetrapeptide corsslinked tetrapeptide (A2pm->D-ala)) (middle of chain)  (extracellular space)
   Genes: WP_015021429.1

8. Murein polymerizing transglycosylase
   2 Undecaprenyl-diphospho-N-acetylmuramoyl-(N-acetylglucosamine)-L-ala-D-glu-meso-2,6-diaminopimeloyl-D-ala-D-ala → 2 H+ + Two linked disacharide pentapeptide murein units (uncrosslinked, middle of chain) + 2 Undecaprenyl diphosphate  (extracellular space)
   Genes: WP_015021429.1

9. Murein crosslinking transpeptidase 1A:(A2pm->D-ala) (periplasm)
   Two linked disacharide pentapeptide murein units (uncrosslinked, middle of chain) → D-Alanine + Two disacharide linked murein units, pentapeptide crosslinked tetrapeptide (A2pm->D-ala) (middle of chain)  (extracellular space)
   Genes: WP_015021429.1

10. Murein crosslinking transpeptidase 1B:(A2pm->A2pm) (periplasm)
   Two linked disacharide pentapeptide murein units (uncrosslinked, middle of chain) → D-Alanyl-D-alanine + Two disacharide linked murein units, pentapeptide corsslinked tripeptide (A2pm->A2pm) (middle of chain)  (extracellular space)
   Genes: WP_015021429.1

11. Fatty-acid-CoA thioesterase (hexadecanoate), EC 3.1.2.22
   H2O + Palmitoyl-CoA (n-C16:0CoA) → CoA + H+ + Hexadecanoate (n-C16:0)  (cytosol)
   Genes: WP_015022251.1

12. Fatty-acid-CoA ligase (tetradecanoate transport via vectoral Co-A coupling)
   ATP [cytosol] + CoA [cytosol] + H+ [periplasm] + Tetradecanoate (n-C14:0) [periplasm] → AMP [cytosol] + H+ [cytosol] + Diphosphate [cytosol] + Tetradecanoyl-CoA (n-C14:0CoA) [cytosol]

13. Fatty-acid-CoA thioesterase (tetradecanoate), EC 3.1.2.2
   H2O + Tetradecanoyl-CoA (n-C14:0CoA) → CoA + H+ + Tetradecanoate (n-C14:0)  (cytosol)
   Genes: WP_015022251.1

14. Fatty-acid-CoA ligase (tetradecenoate transport via vectoral Co-A coupling)
   ATP [cytosol] + CoA [cytosol] + H+ [periplasm] + Tetradecenoate (n-C14:1) [periplasm] → AMP [cytosol] + H+ [cytosol] + Diphosphate [cytosol] + Tetradecenoyl-CoA (n-C14:1CoA) [cytosol]

15. Fatty-acid-CoA thioesterase (tetradecenoate)
   H2O + Tetradecenoyl-CoA (n-C14:1CoA) → CoA + H+ + Tetradecenoate (n-C14:1)  (cytosol)
   Genes: WP_015022251.1

16. Fatty-acid-CoA ligase (hexadecenoate transport via vectoral Co-A coupling)
   ATP [cytosol] + CoA [cytosol] + H+ [periplasm] + Hexadecenoate (n-C16:1) [periplasm] → AMP [cytosol] + H+ [cytosol] + Hexadecenoyl-CoA (n-C16:1CoA) [cytosol] + Diphosphate [cytosol]

17. Fatty-acid-CoA ligase (octadecanoate transport via vectoral Co-A coupling)
   ATP [cytosol] + CoA [cytosol] + H+ [periplasm] + Octadecanoate (n-C18:0) [periplasm] → AMP [cytosol] + H+ [cytosol] + Diphosphate [cytosol] + Stearoyl-CoA (n-C18:0CoA) [cytosol]

18. Fatty-acid-CoA thioesterase (octadecanoate), EC 3.1.2.2
   H2O + Stearoyl-CoA (n-C18:0CoA) → CoA + H+ + Octadecanoate (n-C18:0)  (cytosol)
   Genes: WP_015022251.1

19. Fatty-acid-CoA ligase (hexanoate transport via vectoral Co-A coupling)
   ATP [cytosol] + CoA [cytosol] + H+ [periplasm] + Hexanoate (n-C6:0) [periplasm] → AMP [cytosol] + H+ [cytosol] + Hexanoyl-CoA (n-C6:0CoA) [cytosol] + Diphosphate [cytosol]

20. Fatty-acid-CoA thioesterase (hexanoate)
   H2O + Hexanoyl-CoA (n-C6:0CoA) → CoA + H+ + Hexanoate (n-C6:0)  (cytosol)
   Genes: WP_015022251.1

21. Fatty-acid-CoA ligase (octanoate transport via vectoral Co-A coupling)
   ATP [cytosol] + CoA [cytosol] + H+ [periplasm] + Octanoate (n-C8:0) [periplasm] → AMP [cytosol] + H+ [cytosol] + Octanoyl-CoA (n-C8:0CoA) [cytosol] + Diphosphate [cytosol]

22. Fatty-acid-CoA thioesterase (octanoate)
   H2O + Octanoyl-CoA (n-C8:0CoA) → CoA + H+ + Octanoate (n-C8:0)  (cytosol)
   Genes: WP_015022251.1

23. Glucosamine-1-phosphate N-acetyltransferase, EC 2.3.1.157
   Acetyl-CoA + D-Glucosamine 1-phosphate → N-Acetyl-D-glucosamine 1-phosphate + CoA + H+  (cytosol)
   Genes: WP_015021718.1

24. UDP-N-acetylglucosamine diphosphorylase, EC 2.7.7.23
   N-Acetyl-D-glucosamine 1-phosphate + H+ + UTP → Diphosphate + UDP-N-acetyl-D-glucosamine  (cytosol)
   Genes: WP_015021718.1

25. UDP-N-acetylglucosamine 1-carboxyvinyltransferase, EC 2.5.1.7
   Phosphoenolpyruvate + UDP-N-acetyl-D-glucosamine → Phosphate + UDP-N-acetyl-3-O-(1-carboxyvinyl)-D-glucosamine  (cytosol)
   Genes: WP_015021338.1

26. UDP-N-acetylenolpyruvoylglucosamine reductase, EC 1.3.1.98
   H+ + NADPH + UDP-N-acetyl-3-O-(1-carboxyvinyl)-D-glucosamine → NADP+ + UDP-N-acetylmuramate  (cytosol)
   Genes: WP_015022384.1

27. UDP-N-acetylmuramoyl-L-alanine synthetase, EC 6.3.2.8
   L-Alanine + ATP + UDP-N-acetylmuramate → ADP + H+ + Phosphate + UDP-N-acetylmuramoyl-L-alanine  (cytosol)
   Genes: WP_015021568.1

28. UDP-N-acetylmuramoyl-L-alanyl-D-glutamate synthetase, EC 6.3.2.9
   ATP + D-Glutamate + UDP-N-acetylmuramoyl-L-alanine → ADP + H+ + Phosphate + UDP-N-acetylmuramoyl-L-alanyl-D-glutamate  (cytosol)
   Genes: WP_015021565.1

29. UDP-N-acetylmuramoyl-L-alanyl-D-glutamyl-meso-2,6-diaminopimelate synthetase, EC 6.3.2.13
   Meso-2,6-Diaminoheptanedioate + ATP + UDP-N-acetylmuramoyl-L-alanyl-D-glutamate → ADP + H+ + Phosphate + UDP-N-acetylmuramoyl-L-alanyl-D-gamma-glutamyl-meso-2,6-diaminopimelate  (cytosol)
   Genes: WP_015021602.1 or WP_015022568.1

30. Alpha-D-glucose cytidylyltransferase, EC 2.7.7.33
   CTP + D-Glucose 1-phosphate + H+ ⇌ Diphosphate + CDP-glucose  (cytosol)

31. CDP glucose 4 6 dehydratase, EC 4.2.1.45
   CDP-glucose → H2O + CDP-4-dehydro-6-deoxy-D-glucose  (cytosol)

32. CDP 4 dehydro 6 deoxyglucose reductase
   H+ + NADH + CDP-4-dehydro-6-deoxy-D-glucose → H2O + NAD+ + CDP-4-dehydro-3-6-dideoxy-D-glucose  (cytosol)

33. CDP abequose synthase
   H+ + NADH + CDP-4-dehydro-3-6-dideoxy-D-glucose → NAD+ + CDP-abequose  (cytosol)

34. Glucose-1-phosphate thymidylyltransferase, EC 2.7.7.24
   DTTP + D-Glucose 1-phosphate + H+ → DTDPglucose + Diphosphate  (cytosol)
   Genes: WP_033511263.1

35. DTDPglucose 4,6-dehydratase, EC 4.2.1.46
   DTDPglucose → DTDP-4-dehydro-6-deoxy-D-glucose + H2O  (cytosol)
   Genes: WP_015021306.1 or WP_015021307.1

36. DTDP-4-dehydrorhamnose 3,5-epimerase, EC 5.1.3.13
   DTDP-4-dehydro-6-deoxy-D-glucose → DTDP-4-dehydro-6-deoxy-L-mannose  (cytosol)

37. DTDP-4-dehydrorhamnose reductase, EC 1.1.1.133
   DTDP-4-dehydro-6-deoxy-L-mannose + H+ + NADPH → DTDP-L-rhamnose + NADP+  (cytosol)

38. UTP-glucose-1-phosphate uridylyltransferase (irreversible), EC 2.7.7.9
   D-Glucose 1-phosphate + H+ + UTP → Diphosphate + UDPglucose  (cytosol)
   Genes: WP_015021773.1

39. Glutamine-fructose-6-phosphate transaminase, EC 2.6.1.16
   D-Fructose 6-phosphate + L-Glutamine → D-Glucosamine 6-phosphate + L-Glutamate  (cytosol)
   Genes: WP_015022215.1

40. Phosphoglucosamine mutase, EC 5.4.2.10
   D-Glucosamine 1-phosphate ⇌ D-Glucosamine 6-phosphate  (cytosol)
   Genes: WP_015021457.1 or WP_015022311.1

41. Glutamate racemase, EC 5.1.1.3
   D-Glutamate ⇌ L-Glutamate  (cytosol)
   Genes: WP_015021510.1

42. Mannose-1-phosphate guanylyltransferase (GDP), EC 2.7.7.22
   GDP + H+ + D-Mannose 1-phosphate → GDP-D-mannose + Phosphate  (cytosol)
   Genes: WP_015021393.1

43. Myo-inositol 1-phosphatase, EC 3.1.3.25
   H2O + 1D-myo-Inositol 1-phosphate → Myo-Inositol + Phosphate  (cytosol)
   Genes: WP_015022124.1

44. O-antigen Acetyl-Transferase
   Acetyl-CoA + Undecaprenyl diphosphate galactose-rhamnose-mannose-abequose → CoA + Undecaprenyl diphosphate galactose-rhamnose-mannose-abequose-acetyl  (cytosol)

45. Undecaprenyl-diphosphatase
   H2O + Undecaprenyl diphosphate → H+ + Phosphate + Undecaprenyl phosphate  (cytosol)
   Genes: WP_015021826.1